Metabolism of xenobiotics by cytochrome P450 in Gardnerella vaginalis ATCC 14018 = JCM 11026
Subsystem of 585528.11 (emmamglass/bacterialvaginosis_interactions), a genome-scale metabolic model of Gardnerella vaginalis ATCC 14018 = JCM 11026. It holds 20 reactions and 2 genes.
The model file names no subsystems; reactions are grouped by the subsystem or pathway that their identifiers have in BiGG, VMH, KEGG or MetaCyc, so a group may be only a fragment of its pathway.
Gene identifiers with a prefix, such as abs:AZOBR_p1130155, appear to be sequence matches in KEGG and can belong to other species.

1. glutathione-S-transferase, EC 2.5.1.18
   GSH + 2,3-Epoxyaflatoxin B1 <=> Aflatoxin B1exo-8,9-epoxide-GSH  (cytosol)
   Genes: abs:AZOBR_p1130155

2. 1,1-Dichloroethylene-Epoxide:Glutathione S-(Chloroepoxyethyl)Transferase [2-(S-Glutathionyl)Acetyl-Chloride-Forming], EC 2.5.1.18
   2,2-Dichlorooxirane + GSH <=> 2-(S-Glutathionyl)acetyl chloride + H+ + Cl-  (cytosol)
   Genes: abs:AZOBR_p1130155

3. Trichloroethene:Glutathione S-(1,2-Dichlorovinyl)Transferase, EC 2.5.1.18
   TCE + GSH <=> DCVG + H+ + Cl-  (cytosol)
   Genes: abs:AZOBR_p1130155

4. 2-(S-Glutathionyl)Acetyl-Chloride:Glutathione 2-(S-Glutathionyl)Acetyltransferase, EC 2.5.1.18
   GSH + 2-(S-Glutathionyl)acetyl chloride <=> 2-(S-Glutathionyl)acetyl glutathione + H+ + Cl-  (cytosol)
   Genes: abs:AZOBR_p1130155

5. Chloroacetyl-Chloride:Glutathione S-Chloroacetyltransferase, EC 2.5.1.18
   Chloroacetyl chloride + GSH <=> S-(2-Chloroacetyl)glutathione + H+ + Cl-  (cytosol)
   Genes: abs:AZOBR_p1130155

6. 1-Nitro-5-Hydroxy-6-Glutathionyl-5,6-Dihydronaphthalene Glutathione-Lyase (Epoxide-Forming), EC 2.5.1.18
   1-Nitronaphthalene-5,6-oxide + GSH <=> 1-Nitro-5-hydroxy-6-glutathionyl-5,6-dihydronaphthalene  (cytosol)
   Genes: abs:AZOBR_p1130155

7. 1-Nitro-7-Hydroxy-8-Glutathionyl-7,8-Dihydronaphthalene Glutathione-Lyase (Epoxide-Forming), EC 2.5.1.18
   1-Nitronaphthalene-7,8-oxide + GSH <=> 1-Nitro-7-hydroxy-8-glutathionyl-7,8-dihydronaphthalene  (cytosol)
   Genes: abs:AZOBR_p1130155

8. 2,3-Dihydro-2-S-Glutathionyl-3-Hydroxy Bromobenzene Glutathione-Lyase (Epoxide-Forming), EC 2.5.1.18
   Bromobenzene-2,3-oxide + GSH <=> 2,3-Dihydro-2-S-glutathionyl-3-hydroxy bromobenzene  (cytosol)
   Genes: abs:AZOBR_p1130155

9. 7,8-dihydro-7-hydroxy-8-S-glutathionyl-benzo[a]pyrene hydrolase, EC 2.5.1.18
   Benzo[a]pyrene-cis-7,8-dihydrodiol + GSH <=> 7,8-Dihydro-7-hydroxy-8-S-glutathionyl-benzo[a]pyrene + H2O  (cytosol)
   Genes: abs:AZOBR_p1130155

10. (1S)-Hydroxy-(2S)-Glutathionyl-1,2-Dihydronaphthalene Glutathione-Lyase (Epoxide-Forming), EC 2.5.1.18
   (1S,2R)-Naphthalene epoxide + GSH <=> (1S)-Hydroxy-(2S)-glutathionyl-1,2-dihydronaphthalene  (cytosol)
   Genes: abs:AZOBR_p1130155

11. S-(2,2-Dichloro-1-Hydroxy)Ethyl-Glutathione 2,2-Dichloroacetaldehyde-Lyase (Glutathione-Forming), EC 2.5.1.18
   2,2-Dichloroacetaldehyde + GSH <=> S-(2,2-Dichloro-1-hydroxy)ethyl glutathione  (cytosol)
   Genes: abs:AZOBR_p1130155

12. 4,5-Dihydro-4-Hydroxy-5-S-Glutathionyl-Benzo[A]Pyrene Glutathione-Lyase (Epoxide-Forming), EC 2.5.1.18
   Benzo[a]pyrene-4,5-oxide + GSH <=> 4,5-Dihydro-4-hydroxy-5-S-glutathionyl-benzo[a]pyrene  (cytosol)
   Genes: abs:AZOBR_p1130155

13. 2-Bromoacetaldehyde:Glutathione S-(Formylmethyl)Transferase, EC 2.5.1.18
   2-Bromoacetaldehyde + GSH <=> HBr + S-(Formylmethyl)glutathione + H+  (cytosol)
   Genes: abs:AZOBR_p1130155

14. 1,2-Dibromoethane:Glutathione Ethylenetransferase, EC 2.5.1.18
   1,2-Dibromoethane + GSH <=> Glutathione episulfonium ion + H+ + 2 HBr  (cytosol)
   Genes: abs:AZOBR_p1130155

15. (1R)-Glutathionyl-(2R)-Hydroxy-1,2-Dihydronaphthalene Glutathione-Lyase (Epoxide-Forming), EC 2.5.1.18
   GSH + (1S,2R)-Naphthalene epoxide <=> (1R)-Glutathionyl-(2R)-hydroxy-1,2-dihydronaphthalene  (cytosol)
   Genes: abs:AZOBR_p1130155

16. 3,4-Dihydro-3-Hydroxy-4-S-Glutathionyl Bromobenzene Glutathione-Lyase (Epoxide-Forming), EC 2.5.1.18
   Bromobenzene-3,4-oxide + GSH <=> 3,4-Dihydro-3-hydroxy-4-S-glutathionyl bromobenzene  (cytosol)
   Genes: abs:AZOBR_p1130155

17. 1-Nitro-5-Glutathionyl-6-Hydroxy-5,6-Dihydronaphthalene Glutathione-Lyase (Epoxide-Forming), EC 2.5.1.18
   GSH + 1-Nitronaphthalene-5,6-oxide <=> 1-Nitro-5-glutathionyl-6-hydroxy-5,6-dihydronaphthalene  (cytosol)
   Genes: abs:AZOBR_p1130155

18. (1R)-Hydroxy-(2R)-Glutathionyl-1,2-Dihydronaphthalene Glutathione-Lyase (Epoxide-Forming), EC 2.5.1.18
   (1R,2S)-Naphthalene epoxide + GSH <=> (1R)-Hydroxy-(2R)-glutathionyl-1,2-dihydronaphthalene  (cytosol)
   Genes: abs:AZOBR_p1130155

19. 1-Nitro-7-Glutathionyl-8-Hydroxy-7,8-Dihydronaphthalene Glutathione-Lyase (Epoxide-Forming), EC 2.5.1.18
   GSH + 1-Nitronaphthalene-7,8-oxide <=> 1-Nitro-7-glutathionyl-8-hydroxy-7,8-dihydronaphthalene  (cytosol)
   Genes: abs:AZOBR_p1130155

20. Trichloroethanol:NAD+ oxidoreductase, EC 1.1.1.1
   Chloral hydrate + NADH + H+ <=> Trichloroethanol + H2O + NAD  (cytosol)
   Genes: gvg:HMPREF0421_20841